One subsystem of Enterobacter-Hormaechei (paromita98/RECONSTRUCTION-OF-GENOME-SCALE-METABOLIC-MODEL), a genome-scale metabolic model of Enterobacter hormaechei: 71 reactions and 12 genes.

reaction | equation | compartment | EC | gene rule | PMID
L-Leucine:2-oxoglutarate aminotransferase | 2-Oxoglutarate + L-Leucine <=> L-Glutamate + 4MOP | cytosol | 2.6.1.42 | - | -
L-Valine:2-oxoglutarate aminotransferase | 2-Oxoglutarate + L-Valine <=> L-Glutamate + 3-Methyl-2-oxobutanoate | cytosol | 2.6.1.42 | - | -
L-Isoleucine:2-oxoglutarate aminotransferase | 2-Oxoglutarate + L-Isoleucine <=> L-Glutamate + 3MOP | cytosol | 2.6.1.42 | - | -
(S)-3-methyl-2-oxopentanoate:NAD+ 2-oxidoreductase (CoA-methylbutanoylating) | NAD + CoA + 3MOP => CO2 + NADH + 2-Methylbutyryl-CoA | cytosol | 1.2.1.25 | NZ_CP035385_1_1326557_1327753 | -
3-methyl-2-oxobutanoate:NAD+ oxidoreductase (CoA-mehtylpropanoylating) | NAD + CoA + 3-Methyl-2-oxobutanoate => CO2 + NADH + Isobutyryl-CoA | cytosol | 1.2.1.25 | NZ_CP035385_1_1326557_1327753 | -
4-methyl-2-oxopentanoate:NAD+ oxidoreductase (CoA-mehtylpropanoylating) | NAD + CoA + 4MOP => CO2 + NADH + Isovaleryl-CoA | cytosol | 1.2.1.25 | NZ_CP035385_1_1326557_1327753 | -
Dodecanoyl-[acyl-carrier protein]:malonyl-CoA C-acyltransferase(decarboxylating, oxoacyl- and enoyl-reducing) | H+ + NADH + (2E)-Dodecenoyl-[acp] => NAD + Dodecanoyl-ACP | cytosol | 1.3.1.9 | NZ_CP035385_1_2596320_2597096 or NZ_CP035385_1_2785004_2783322 | -
dodecanoyl-[acyl-carrier-protein]:malonyl-[acyl-carrier-protein] C-acyltransferase (decarboxylating) | H+ + Dodecanoyl-ACP + Malonyl-acyl-carrierprotein- => CO2 + 3-oxotetradecanoyl-acp + ACP | cytosol | 2.3.1.179, 2.3.1.41 | NZ_CP035385_1_1709717_1710667 or NZ_CP035385_1_1712845_1714083 or NZ_CP035385_1_2785004_2783322 or NZ_CP035385_1_3328157_3326952 or NZ_CP035385_1_4512008_4513222 | -
(3R)-3-Hydroxytetradecanoyl-[acyl-carrier-protein]:NADP+ oxidoreductase | NADP + HMA <=> H+ + NADPH + 3-oxotetradecanoyl-acp | cytosol | 1.1.1.100 | NZ_CP035385_1_1711628_1712359 or NZ_CP035385_1_2785004_2783322 | -
Dodecanoyl-[acyl-carrier-protein] hydrolase | H2O + Dodecanoyl-ACP => H+ + ACP + ddca | cytosol | 3.1.2.14 | NZ_CP035385_1_1099935_1097443 or NZ_CP035385_1_1106797_1106177 | -
(3R)-3-Hydroxybutanoyl-[acyl-carrier-protein] hydro-lyase | (R)-3-Hydroxybutanoyl-[acyl-carrier protein] => H2O + But-2-enoyl-[acyl-carrier protein] | cytosol | 4.2.1.59, 4.2.1.58, 4.2.1.60, 4.2.1.61 | NZ_CP035385_1_1605070_1604555 or NZ_CP035385_1_828106_828558 | -
Butyryl-[acyl-carrier protein]:malonyl-CoA C-acyltransferase(decarboxylating, oxoacyl- and enoyl-reducing) | H+ + NADH + But-2-enoyl-[acyl-carrier protein] => NAD + Butyryl-ACP | cytosol | 1.3.1.9 | NZ_CP035385_1_2596320_2597096 or NZ_CP035385_1_2785004_2783322 | -
butyryl-[acyl-carrier protein]:malonyl-[acyl-carrier-protein] C-acyltransferase (decarboxylating) | H+ + Butyryl-ACP + Malonyl-acyl-carrierprotein- => CO2 + 3-Oxohexanoyl-[acp] + ACP | cytosol | 2.3.1.179, 2.3.1.41 | NZ_CP035385_1_1709717_1710667 or NZ_CP035385_1_1712845_1714083 or NZ_CP035385_1_2785004_2783322 or NZ_CP035385_1_3328157_3326952 or NZ_CP035385_1_4512008_4513222 | -
(3R)-3-Hydroxyhexanoyl-[acyl-carrier-protein]:NADP+ oxidoreductase | NADP + D-3-Hydroxyhexanoyl-[acp] <=> H+ + NADPH + 3-Oxohexanoyl-[acp] | cytosol | 1.1.1.100 | NZ_CP035385_1_1711628_1712359 or NZ_CP035385_1_2785004_2783322 | -
Butyryl-[acyl-carrier protein]:malonyl-CoA C-acyltransferase(decarboxylating, oxoacyl- and enoyl-reducing and thioester-hydrolysing) | H+ + NADPH + But-2-enoyl-[acyl-carrier protein] => NADP + Butyryl-ACP | cytosol | 1.3.1.39, 1.3.1.10 | NZ_CP035385_1_2596320_2597096 | -
3-hydroxyacyl-[acyl-carrier-protein] dehydratase (n-C4:0) | (R)-3-Hydroxyacyl-[acyl-carrier protein] <=> H2O + But-2-enoyl-[acyl-carrier protein] | cytosol | 4.2.1.59, 4.2.1.58, 4.2.1.60, 4.2.1.61 | NZ_CP035385_1_1605070_1604555 or NZ_CP035385_1_828106_828558 | -
(3R)-3-Hydroxybutanoyl-[acyl-carrier-protein] hydro-lyase | D-3-Hydroxyhexanoyl-[acp] <=> H2O + (2E)-Hexenoyl-[acp] | cytosol | 4.2.1.59, 4.2.1.58, 4.2.1.60, 4.2.1.61 | NZ_CP035385_1_1605070_1604555 or NZ_CP035385_1_2785004_2783322 or NZ_CP035385_1_828106_828558 | -
Hexanoyl-[acyl-carrier protein]:malonyl-CoA C-acyltransferase(decarboxylating, oxoacyl- and enoyl-reducing) | H+ + NADH + (2E)-Hexenoyl-[acp] => NAD + Hexanoyl-ACP | cytosol | 1.3.1.9 | NZ_CP035385_1_2596320_2597096 or NZ_CP035385_1_2785004_2783322 | -
hexanoyl-[acyl-carrier protein]:malonyl-[acyl-carrier-protein] C-acyltransferase (decarboxylating) | H+ + Hexanoyl-ACP + Malonyl-acyl-carrierprotein- => CO2 + 3-oxooctanoyl-acp + ACP | cytosol | 2.3.1.179, 2.3.1.41 | NZ_CP035385_1_1709717_1710667 or NZ_CP035385_1_1712845_1714083 or NZ_CP035385_1_2785004_2783322 or NZ_CP035385_1_3328157_3326952 or NZ_CP035385_1_4512008_4513222 | -
(3R)-3-Hydroxyoctanoyl-[acyl-carrier-protein]:NADP+ oxidoreductase | NADP + (R)-3-Hydroxyoctanoyl-[acyl-carrier protein] <=> H+ + NADPH + 3-oxooctanoyl-acp | cytosol | 1.1.1.100 | NZ_CP035385_1_1711628_1712359 or NZ_CP035385_1_2785004_2783322 | -
Hexanoyl-[acyl-carrier protein]:oxoacyl- and enoyl-reducing and thioester-hydrolysing) | H+ + NADPH + (2E)-Hexenoyl-[acp] => NADP + Hexanoyl-ACP | cytosol | 2.3.1.86, 2.3.1.85 | NZ_CP035385_1_2596320_2597096 or NZ_CP035385_1_2785004_2783322 | -
(3R)-3-Hydroxypalmitoyl-[acyl-carrier-protein] hydro-lyase | R-3-hydroxypalmitoyl-acyl-carrierprotein- <=> H2O + (2E)-Hexadecenoyl-[acp] | cytosol | 4.2.1.59, 4.2.1.58, 4.2.1.60, 4.2.1.61 | NZ_CP035385_1_1605070_1604555 or NZ_CP035385_1_2785004_2783322 or NZ_CP035385_1_828106_828558 | -
Hexadecanoyl-[acyl-carrier protein]:malonyl-CoA C-acyltransferase(decarboxylating, oxoacyl- and enoyl-reducing) | H+ + NADH + (2E)-Hexadecenoyl-[acp] => NAD + hexadecanoyl-acp | cytosol | 1.3.1.9 | NZ_CP035385_1_2596320_2597096 or NZ_CP035385_1_2785004_2783322 | -
Hexadecanoyl-[acyl-carrier protein:malonyl-CoA C-acyltransferase(decarboxylating, oxoacyl- and enoyl-reducing and thioester-hydrolysing) | H+ + NADPH + (2E)-Hexadecenoyl-[acp] => NADP + hexadecanoyl-acp | cytosol | 2.3.1.86, 2.3.1.85 | NZ_CP035385_1_2596320_2597096 or NZ_CP035385_1_2785004_2783322 | -
trans hexadecenoyl-[acp] reductase | H+ + NADH + (2E)-Hexadecenoyl-[acp] => NAD + Palmitoyl-ACP | cytosol | 1.3.1.9 | NZ_CP035385_1_2596320_2597096 | -
trans hexadecenoyl-[acp] reductase (NADPH, B-specific) | H+ + NADPH + (2E)-Hexadecenoyl-[acp] <=> NADP + Palmitoyl-ACP | cytosol | 1.3.1.39, 1.3.1.10 | NZ_CP035385_1_2596320_2597096 | -
(3R)-3-Hydroxybutanoyl-[acyl-carrier-protein] hydro-lyase | (R)-3-Hydroxyoctanoyl-[acyl-carrier protein] => H2O + (2E)-Octenoyl-[acp] | cytosol | 4.2.1.59, 4.2.1.58, 4.2.1.60, 4.2.1.61 | NZ_CP035385_1_1605070_1604555 or NZ_CP035385_1_2785004_2783322 or NZ_CP035385_1_828106_828558 | -
Octanoyl-[acyl-carrier protein]:malonyl-CoA C-acyltransferase(decarboxylating, oxoacyl- and enoyl-reducing) | H+ + NADH + (2E)-Octenoyl-[acp] => NAD + Octanoyl-ACP | cytosol | 1.3.1.9 | NZ_CP035385_1_2596320_2597096 or NZ_CP035385_1_2785004_2783322 | -
Octanoyl-[acyl-carrier protein]:malonyl-[acyl-carrier-protein] C-acyltransferase (decarboxylating) | H+ + Octanoyl-ACP + Malonyl-acyl-carrierprotein- => CO2 + 3-oxodecanoyl-acp + ACP | cytosol | 2.3.1.179, 2.3.1.41 | NZ_CP035385_1_1709717_1710667 or NZ_CP035385_1_1712845_1714083 or NZ_CP035385_1_2785004_2783322 or NZ_CP035385_1_3328157_3326952 or NZ_CP035385_1_4512008_4513222 | -
(3R)-3-Hydroxydecanoyl-[acyl-carrier-protein]:NADP+ oxidoreductase | H+ + NADPH + 3-oxodecanoyl-acp => NADP + (R)-3-Hydroxydecanoyl-[acyl-carrier protein] | cytosol | 1.1.1.100 | NZ_CP035385_1_1711628_1712359 or NZ_CP035385_1_2785004_2783322 | -
(3R)-3-Hydroxybutanoyl-[acyl-carrier-protein] hydro-lyase | (R)-3-Hydroxydecanoyl-[acyl-carrier protein] <=> H2O + (2E)-Decenoyl-[acp] | cytosol | 4.2.1.59, 4.2.1.58, 4.2.1.60, 4.2.1.61 | NZ_CP035385_1_1605070_1604555 or NZ_CP035385_1_2785004_2783322 or NZ_CP035385_1_828106_828558 | -
Decanoyl-[acyl-carrier protein]:malonyl-CoA C-acyltransferase(decarboxylating, oxoacyl- and enoyl-reducing) | H+ + NADH + (2E)-Decenoyl-[acp] => NAD + Decanoyl-ACP | cytosol | 1.3.1.9 | NZ_CP035385_1_2596320_2597096 or NZ_CP035385_1_2785004_2783322 | -
Decanoyl-[acyl-carrier protein]:malonyl-[acyl-carrier-protein] C-acyltransferase (decarboxylating) | H+ + Decanoyl-ACP + Malonyl-acyl-carrierprotein- => CO2 + 3-oxododecanoyl-acp + ACP | cytosol | 2.3.1.179, 2.3.1.41 | NZ_CP035385_1_1709717_1710667 or NZ_CP035385_1_1712845_1714083 or NZ_CP035385_1_2785004_2783322 or NZ_CP035385_1_3328157_3326952 or NZ_CP035385_1_4512008_4513222 | -
(3R)-3-Hydroxydodecanoyl-[acyl-carrier-protein]:NADP+ oxidoreductase | NADP + D-3-Hydroxydodecanoyl-[acp] <=> H+ + NADPH + 3-oxododecanoyl-acp | cytosol | 1.1.1.100 | NZ_CP035385_1_1711628_1712359 or NZ_CP035385_1_2785004_2783322 | -
fatty-acyl-ACP hydrolase | H2O + Decanoyl-ACP => H+ + ACP + Decanoate | cytosol | 3.1.2.14 | NZ_CP035385_1_1106797_1106177 | -
Decanoyl-[acyl-carrier protein]:malonyl-CoA C-acyltransferase(decarboxylating, oxoacyl- and enoyl-reducing and thioester-hydrolysing) | H+ + NADPH + (2E)-Decenoyl-[acp] => NADP + Decanoyl-ACP | cytosol | 2.3.1.86, 2.3.1.85 | NZ_CP035385_1_2596320_2597096 or NZ_CP035385_1_2785004_2783322 | -
fatty-acyl-ACP hydrolase | H2O + Octanoyl-ACP => H+ + ACP + octanoate | cytosol | 3.1.2.14 | NZ_CP035385_1_1106797_1106177 | -
Octanoyl-[acyl-carrier protein]:malonyl-CoA C-acyltransferase(decarboxylating, oxoacyl- and enoyl-reducing and thioester-hydrolysing) | H+ + NADPH + (2E)-Octenoyl-[acp] => NADP + Octanoyl-ACP | cytosol | 2.3.1.86, 2.3.1.85 | NZ_CP035385_1_2596320_2597096 or NZ_CP035385_1_2785004_2783322 | -
(3R)-3-Hydroxypalmitoyl-[acyl-carrier-protein] hydro-lyase | HMA <=> H2O + (2E)-Tetradecenoyl-[acp] | cytosol | 4.2.1.59, 4.2.1.58, 4.2.1.60, 4.2.1.61 | NZ_CP035385_1_1605070_1604555 or NZ_CP035385_1_2785004_2783322 or NZ_CP035385_1_828106_828558 | -
Tetradecanoyl-[acyl-carrier protein]:malonyl-CoA C-acyltransferase(decarboxylating, oxoacyl- and enoyl-reducing) | H+ + NADH + (2E)-Tetradecenoyl-[acp] => NAD + Myristoyl-ACP | cytosol | 1.3.1.9 | NZ_CP035385_1_2596320_2597096 or NZ_CP035385_1_2785004_2783322 | -
Tetradecanoyl-[acyl-carrier protein]:malonyl-[acyl-carrier-protein] C-acyltransferase (decarboxylating) | H+ + Myristoyl-ACP + Malonyl-acyl-carrierprotein- => CO2 + 3-oxohexadecanoyl-acp + ACP | cytosol | 2.3.1.179, 2.3.1.41 | NZ_CP035385_1_1709717_1710667 or NZ_CP035385_1_1712845_1714083 or NZ_CP035385_1_2785004_2783322 or NZ_CP035385_1_3328157_3326952 or NZ_CP035385_1_4512008_4513222 | -
(3R)-3-Hydroxypalmitoyl-[acyl-carrier-protein]:NADP+ oxidoreductase | NADP + R-3-hydroxypalmitoyl-acyl-carrierprotein- <=> H+ + NADPH + 3-oxohexadecanoyl-acp | cytosol | 1.1.1.100 | NZ_CP035385_1_1711628_1712359 or NZ_CP035385_1_2785004_2783322 | -
fatty-acyl-ACP hydrolase | H2O + Myristoyl-ACP => H+ + ACP + Myristic acid | cytosol | 3.1.2.14 | NZ_CP035385_1_1106797_1106177 | -
Tetradecanoyl-[acyl-carrier protein]:malonyl-CoA C-acyltransferase(decarboxylating, oxoacyl- and enoyl-reducing and thioester-hydrolysing) | H+ + NADPH + (2E)-Tetradecenoyl-[acp] => NADP + Myristoyl-ACP | cytosol | 2.3.1.86, 2.3.1.85 | NZ_CP035385_1_2596320_2597096 or NZ_CP035385_1_2785004_2783322 | -
(3R)-3-Hydroxybutanoyl-[acyl-carrier protein]:NADP+ oxidoreductase | NADP + (R)-3-Hydroxybutanoyl-[acyl-carrier protein] <=> H+ + NADPH + Acetoacetyl-ACP | cytosol | 1.1.1.100 | NZ_CP035385_1_1711628_1712359 or NZ_CP035385_1_2785004_2783322 | -
Acyl-[acyl-carrier-protein]:malonyl-[acyl-carrier-protein] C-acyltransferase (decarboxylating) | H+ + Malonyl-acyl-carrierprotein- + Acetyl-ACP => CO2 + Acetoacetyl-ACP + ACP | cytosol | 2.3.1.179, 2.3.1.41 | NZ_CP035385_1_1709717_1710667 or NZ_CP035385_1_1712845_1714083 or NZ_CP035385_1_2785004_2783322 or NZ_CP035385_1_3328157_3326952 or NZ_CP035385_1_4512008_4513222 | -
Dodecanoyl-[acyl-carrier protein]: malonyl-CoA C-acyltransferase(decarboxylating, oxoacyl- and enoyl-reducing and thioester-hydrolysing) | H+ + NADPH + (2E)-Dodecenoyl-[acp] => NADP + Dodecanoyl-ACP | cytosol | 2.3.1.86, 2.3.1.85 | NZ_CP035385_1_2596320_2597096 or NZ_CP035385_1_2785004_2783322 | -
acyl-[acyl-carrier-protein]:NAD+ oxidoreductase | H+ + NADH + trans-2,3-Dehydroacyl-[acyl-carrier protein] => NAD + Acyl-[acyl-carrier protein] | cytosol | 1.3.1.9 | NZ_CP035385_1_2596320_2597096 | -
Acyl-[acyl-carrier protein]:NADP+ oxidoreductase (A-specific) | H+ + NADPH + trans-2,3-Dehydroacyl-[acyl-carrier protein] => NADP + Acyl-[acyl-carrier protein] | cytosol | 1.3.1.39, 1.3.1.10 | NZ_CP035385_1_2596320_2597096 | -
(3R)-3-Hydroxypalmitoyl-[acyl-carrier protein] hydro-lyase | R-3-hydroxypalmitoyl-acyl-carrierprotein- <=> H2O + 2-Hexadecenoyl-[acyl-carrier protein] | cytosol | 4.2.1.59, 4.2.1.58, 4.2.1.60, 4.2.1.61 | NZ_CP035385_1_1605070_1604555 or NZ_CP035385_1_828106_828558 | -
rxn07579 | H+ + NADH + (2E)-Octadecenoyl-[acp] => NAD + Stearoyl-[acyl-carrier protein] | cytosol | 1.3.1.9 | NZ_CP035385_1_2596320_2597096 | -
RXN-9548 | H2O + Stearoyl-[acyl-carrier protein] => H+ + ACP + ocdca | cytosol | 3.1.2.14 | NZ_CP035385_1_1106797_1106177 | -
3-oxoacyl-[acyl-carrier-protein] reductase (n-C12:1) | H+ + NADPH + 3-oxo-cis-dodec-5-enoyl-[acyl-carrier protein] <=> NADP + (R)-3-hydroxy-cis-dodec-5-enoyl-[acyl-carrier protein] | cytosol | 1.1.1.100 | NZ_CP035385_1_1711628_1712359 | -
3-hydroxyacyl-[acyl-carrier-protein] dehydratase (n-C12:1) | (R)-3-hydroxy-cis-dodec-5-enoyl-[acyl-carrier protein] => H2O + trans-3-cis-5-dodecenoyl-[acyl-carrier protein] | cytosol | 4.2.1.59, 4.2.1.58, 4.2.1.60, 4.2.1.61 | NZ_CP035385_1_1605070_1604555 or NZ_CP035385_1_828106_828558 | -
enoyl-[acyl-carrier-protein] reductase (NADH) (n-C12:1) | H+ + NADH + trans-3-cis-5-dodecenoyl-[acyl-carrier protein] <=> NAD + cis-dodec-5-enoyl-[acyl-carrier protein] | cytosol | 1.3.1.9 | NZ_CP035385_1_2596320_2597096 | -
enoyl-[acyl-carrier-protein] reductase (NADPH) (n-C12:1) | H+ + NADPH + trans-3-cis-5-dodecenoyl-[acyl-carrier protein] <=> NADP + cis-dodec-5-enoyl-[acyl-carrier protein] | cytosol | 1.3.1.39, 1.3.1.10 | NZ_CP035385_1_2596320_2597096 | -
3-oxoacyl-[acyl-carrier-protein] reductase (n-C14:1) | H+ + NADPH + 3-oxo-cis-myristol-7-eoyl-[acyl-carrier protein] <=> NADP + (R)-3-hydroxy-cis-myristol-7-eoyl-[acyl-carrier protein] | cytosol | 1.1.1.100 | NZ_CP035385_1_1711628_1712359 | -
3-hydroxyacyl-[acyl-carrier-protein] dehydratase (n-C14:1) | (R)-3-hydroxy-cis-myristol-7-eoyl-[acyl-carrier protein] => H2O + trans-3-cis-7-myristoleoyl-[acyl-carrier protein] | cytosol | 4.2.1.59, 4.2.1.58, 4.2.1.60, 4.2.1.61 | NZ_CP035385_1_1605070_1604555 or NZ_CP035385_1_828106_828558 | -
enoyl-[acyl-carrier-protein] reductase (NADH) (n-C14:1) | H+ + NADH + trans-3-cis-7-myristoleoyl-[acyl-carrier protein] <=> NAD + Tetradecenoyl-ACP | cytosol | 1.3.1.9 | NZ_CP035385_1_2596320_2597096 | -
enoyl-[acyl-carrier-protein] reductase (NADPH) (n-C14:1) | H+ + NADPH + trans-3-cis-7-myristoleoyl-[acyl-carrier protein] <=> NADP + Tetradecenoyl-ACP | cytosol | 1.3.1.39, 1.3.1.10 | NZ_CP035385_1_2596320_2597096 | -
3-oxoacyl-[acyl-carrier-protein] reductase (n-C16:1) | H+ + NADPH + 3-oxo-cis-palm-9-eoyl-[acyl-carrier protein] <=> NADP + (R)-3-hydroxy-cis-palm-9-eoyl-[acyl-carrier protein] | cytosol | 1.1.1.100 | NZ_CP035385_1_1711628_1712359 | -
3-hydroxyacyl-[acyl-carrier-protein] dehydratase (n-C16:1) | (R)-3-hydroxy-cis-palm-9-eoyl-[acyl-carrier protein] => H2O + trans-3-cis-9-palmitoleoyl-[acyl-carrier protein] | cytosol | 4.2.1.59, 4.2.1.58, 4.2.1.60, 4.2.1.61 | NZ_CP035385_1_1605070_1604555 or NZ_CP035385_1_828106_828558 | -
enoyl-[acyl-carrier-protein] reductase (NADH) (n-C16:1) | H+ + NADH + trans-3-cis-9-palmitoleoyl-[acyl-carrier protein] <=> NAD + Hexadecenoyl-ACP | cytosol | 1.3.1.9 | NZ_CP035385_1_2596320_2597096 | -
enoyl-[acyl-carrier-protein] reductase (NADPH) (n-C16:1) | H+ + NADPH + trans-3-cis-9-palmitoleoyl-[acyl-carrier protein] <=> NADP + Hexadecenoyl-ACP | cytosol | 1.3.1.39, 1.3.1.10 | NZ_CP035385_1_2596320_2597096 | -
3-oxoacyl-[acyl-carrier-protein] reductase (n-C18:0) | H+ + NADPH + 3-Oxooctadecanoyl-[acyl-carrier protein] <=> NADP + R-3-Hydroxyoctadecanoyl-acyl-carrierprotein- | cytosol | 1.1.1.100 | NZ_CP035385_1_1711628_1712359 | -
3-hydroxyacyl-[acyl-carrier-protein] dehydratase (n-C18:0) | R-3-Hydroxyoctadecanoyl-acyl-carrierprotein- => H2O + trans-octadec-2-enoyl-[acyl-carrier protein] | cytosol | 4.2.1.59, 4.2.1.58, 4.2.1.60, 4.2.1.61 | NZ_CP035385_1_1605070_1604555 or NZ_CP035385_1_828106_828558 | -
3-oxoacyl-[acyl-carrier-protein] reductase (n-C18:1) | H+ + NADPH + 3-oxo-cis-vacc-11-enoyl-[acyl-carrier protein] <=> NADP + (R)-3-hydroxy-cis-vacc-11-enoyl-[acyl-carrier protein] | cytosol | 1.1.1.100 | NZ_CP035385_1_1711628_1712359 | -
3-hydroxyacyl-[acyl-carrier-protein] dehydratase (n-C18:1) | (R)-3-hydroxy-cis-vacc-11-enoyl-[acyl-carrier protein] => H2O + trans-3-cis-11-vacceoyl-[acyl-carrier protein] | cytosol | 4.2.1.59, 4.2.1.58, 4.2.1.60, 4.2.1.61 | NZ_CP035385_1_1605070_1604555 or NZ_CP035385_1_828106_828558 | -
enoyl-[acyl-carrier-protein] reductase (NADH) (n-C18:1) | H+ + NADH + trans-3-cis-11-vacceoyl-[acyl-carrier protein] <=> NAD + Octadecenoyl-ACP | cytosol | 1.3.1.9 | NZ_CP035385_1_2596320_2597096 | -
enoyl-[acyl-carrier-protein] reductase (NADPH) (n-C18:1) | H+ + NADPH + trans-3-cis-11-vacceoyl-[acyl-carrier protein] <=> NADP + Octadecenoyl-ACP | cytosol | 1.3.1.39, 1.3.1.10 | NZ_CP035385_1_2596320_2597096 | -
fatty-acyl-ACP hydrolase | H2O + Octadecanoyl-ACP => H+ + ACP + ocdca | cytosol | 3.1.2.14 | NZ_CP035385_1_1106797_1106177 | -

Subsystem: odd iso-branched-chain fatty acid biosynthesis